One subsystem of filtered-Reactions.tbl (DriesClose/Validation-PaRMMoSaHN), a genome-scale metabolic model of an organism or community that the file does not name: 3 reactions and 2 genes.

1. ATP:L-methionine S-adenosyltransferase, EC 2.5.1.6, 2.4.2.13
   H2O + ATP + L-Methionine => PPi + Phosphate + H+ + S-Adenosyl-L-methionine  (cytosol)
   Genes: MAHDIM_11030
   KEGG R00177; MetaNetX MNXR101407

2. S-adenosyl-L-methionine methylthioadenosine-lyase (1-aminocyclopropane-1-carboxylate-forming), EC 4.4.1.14
   S-Adenosyl-L-methionine <=> H+ + 5-Methylthioadenosine + 1-Aminocyclopropane-1-carboxylate  (cytosol)
   Genes: MAHDIM_00625
   KEGG R00179; MetaNetX MNXR95394

3. ATP:L-selenomethione S-adenosyltransferase, EC 2.5.1.6, 2.4.2.13
   H2O + ATP + Selenomethionine => PPi + Phosphate + H+ + Se-Adenosylselenomethionine  (cytosol)
   Genes: MAHDIM_11030
   KEGG R04771; MetaNetX MNXR104321

Subsystem: ethylene biosynthesis I (plants)